metaCycRxns (SysBioChalmers/RAVEN): oxalate degradation VI
Organism: an organism or community that the file does not name
4 reactions.

1. Oxalate:CoA ligase (AMP-forming), EC 6.2.1.8
   ATP + CoA + Oxalate => AMP + Oxalyl-CoA + PPi

2. Oxalyl-CoA carboxy-lyase, EC 4.1.1.8
   Oxalyl-CoA + H+ => CO2 + Formyl-CoA

3. Formyl-CoA hydrolase, EC 3.1.2.10
   Formyl-CoA + H2O => CoA + Formate + H+

4. Formate:NAD+ oxidoreductase, EC 1.17.1.9
   Formate + NAD <=> CO2 + NADH